# Biosynthesis of secondary metabolites - Flavobacterium dauae (part 2 of 2)
KEGG pathway fda01110
Organism: Flavobacterium dauae (Prokaryotes > Bacteria > Bacteroidota > Flavobacterium)
The steps and any description are KEGG's general ones. This genome's genes are matched to them by orthology.

[Further reactions]
* 4-Hydroxybenzoyl-CoA <=> 4-Hydroxybenzoate. 4-Hydroxybenzoyl-CoA + H2O <=> 4-Hydroxybenzoate + CoA (R01301, EC 3.1.2.23). Catalysed by 4-hydroxybenzoyl-CoA thioesterase: NU10_03210.
* L-Aspartate <=> Oxaloacetate. L-Aspartate + 2-Oxoglutarate <=> Oxaloacetate + L-Glutamate (R00355, EC 2.6.1.1). Catalysed by aspartate aminotransferase: NU10_05195, NU10_06290.
* Oxaloacetate <=> Phosphoenolpyruvate. ATP + Oxaloacetate <=> ADP + Phosphoenolpyruvate + CO2 (R00341, EC 4.1.1.49). Catalysed by phosphoenolpyruvate carboxykinase (ATP): pckA (NU10_10435).
* Pyruvate <=> Phosphoenolpyruvate. ATP + Pyruvate <=> ADP + Phosphoenolpyruvate (R00200, EC 2.7.1.40). Catalysed by pyruvate kinase: pyk (NU10_01475).
* Pyruvate <=> Acetyl-CoA. Pyruvate + CoA + NAD+ <=> Acetyl-CoA + CO2 + NADH + H+ (R00209, EC 1.2.1.104). Catalysed by pyruvate dehydrogenase E1 component subunit alpha: pdhA (NU10_12160); pyruvate dehydrogenase E1 component subunit beta: NU10_09400; dihydrolipoyl dehydrogenase: lpdA; pyruvate dehydrogenase E2 component (dihydrolipoyllysine-residue acetyltransferase): NU10_12155.
* Sinapyl alcohol <=> Syringyl lignin (R03919, EC 1.11.1.21). Catalysed by catalase-peroxidase: katG (NU10_11680).
* L-Tyrosine <=> 3-(4-Hydroxyphenyl)pyruvate. L-Tyrosine + 2-Oxoglutarate <=> 3-(4-Hydroxyphenyl)pyruvate + L-Glutamate (R00734, EC 2.6.1.1). Catalysed by aspartate aminotransferase: NU10_05195, NU10_06290.
* Coniferyl alcohol <=> Guaiacyl lignin (R02596, EC 1.11.1.21). Catalysed by catalase-peroxidase: katG.
* 4-Coumaryl alcohol <=> p-Hydroxyphenyl lignin (R04007, EC 1.11.1.21). Catalysed by catalase-peroxidase: katG.
* Dimethylallyl diphosphate <=> tRNA containing 6-isopentenyladenosine. Dimethylallyl diphosphate + tRNA adenine <=> Diphosphate + tRNA containing 6-isopentenyladenosine (R01122, EC 2.5.1.75). Catalysed by tRNA dimethylallyltransferase: miaA (NU10_06480).
* L-Valine <=> 3-Methyl-2-oxobutanoic acid. L-Valine + H2O + NAD+ <=> 3-Methyl-2-oxobutanoic acid + Ammonia + NADH + H+ (R01434, EC 1.4.1.9). Catalysed by leucine dehydrogenase: NU10_09565.
* L-Isoleucine <=> (S)-3-Methyl-2-oxopentanoic acid. L-Isoleucine + NAD+ + H2O <=> (S)-3-Methyl-2-oxopentanoic acid + Ammonia + NADH + H+ (R02196, EC 1.4.1.9). Catalysed by leucine dehydrogenase: NU10_09565.
* 2-Oxoglutarate <=> Succinyl-CoA. 2-Oxoglutarate + CoA + NAD+ <=> Succinyl-CoA + CO2 + NADH + H+ (R08549, EC 1.2.1.105). Catalysed by 2-oxoglutarate dehydrogenase E1 component: NU10_02885; dihydrolipoyl dehydrogenase: lpdA; 2-oxoglutarate dehydrogenase E2 component (dihydrolipoamide succinyltransferase): odhB (NU10_02880), NU10_07645.
* Uroporphyrinogen I <=> Coproporphyrinogen I. Uroporphyrinogen I <=> Coproporphyrinogen I + 4 CO2 (R04972, EC 4.1.1.37). Catalysed by uroporphyrinogen decarboxylase: hemE.
* Heme <=> Heme O. Heme + H2O + trans,trans-Farnesyl diphosphate <=> Heme O + Diphosphate (R07411, EC 2.5.1.141). Catalysed by heme o synthase: cyoE (NU10_09305).
* Heme O <=> Heme A. Heme O + H2O + 2 Acceptor <=> Heme A + 2 Reduced acceptor (R07412, EC 1.17.99.9). Catalysed by heme a synthase: NU10_06130.
* Heme <=> Biliverdin-IX-delta. Heme + 3 Reduced acceptor + 3 Oxygen <=> Biliverdin-IX-delta + CO + Fe2+ + 3 Acceptor + 3 H2O (R11816, EC 1.14.99.58). Catalysed by heme oxygenase (biliverdin-IX-beta and delta-forming): NU10_10035.
* 3-Phospho-D-glycerate <=> 3-Phospho-D-glyceroyl phosphate. ATP + 3-Phospho-D-glycerate <=> ADP + 3-Phospho-D-glyceroyl phosphate (R01512, EC 2.7.2.3). Catalysed by phosphoglycerate kinase: NU10_13570.
* 3-Phospho-D-glycerate <=> 3-Phosphonooxypyruvate. 3-Phospho-D-glycerate + NAD+ <=> 3-Phosphonooxypyruvate + NADH + H+ (R01513, EC 1.1.1.95). Catalysed by D-3-phosphoglycerate dehydrogenase / 2-oxoglutarate reductase: NU10_01280.
* L-Serine <=> Pyruvate. L-Serine <=> Pyruvate + Ammonia (R00220, EC 4.3.1.17). Catalysed by L-serine dehydratase: NU10_08010.
* O-Phospho-L-serine <=> 3-Phosphonooxypyruvate. O-Phospho-L-serine + 2-Oxoglutarate <=> 3-Phosphonooxypyruvate + L-Glutamate (R04173, EC 2.6.1.52). Catalysed by phosphoserine aminotransferase: serC (NU10_06810).
* L-Serine <=> L-Cysteine. L-Serine + Hydrogen sulfide <=> L-Cysteine + H2O (R00891, EC 4.2.1.22). Catalysed by cystathionine beta-synthase: NU10_04905, NU10_12275.
* L-Serine <=> L-Cystathionine. L-Serine + L-Homocysteine <=> L-Cystathionine + H2O (R01290, EC 4.2.1.22). Catalysed by cystathionine beta-synthase: NU10_04905, NU10_12275.
* L-Cystathionine <=> L-Homocysteine. L-Cystathionine + H2O <=> L-Homocysteine + Ammonia + Pyruvate (R01286, EC 4.4.1.13). Catalysed by cysteine-S-conjugate beta-lyase: NU10_00810.
* L-Homocysteine <=> L-Methionine. 5-Methyltetrahydrofolate + L-Homocysteine <=> Tetrahydrofolate + L-Methionine (R00946, EC 2.1.1.13). Catalysed by 5-methyltetrahydrofolate--homocysteine methyltransferase: metH (NU10_10210).
* 2-Oxo-5-methylthiopentanoic acid <=> Homomethionine. 2-Oxo-5-methylthiopentanoic acid + L-Amino acid <=> Homomethionine + 2-Oxo acid (R08622, EC 2.6.1.-). Catalysed by branched-chain amino acid aminotransferase: NU10_05520, NU10_09130.
* 2-Phospho-D-glycerate <=> Phosphoenolpyruvate. 2-Phospho-D-glycerate <=> Phosphoenolpyruvate + H2O (R00658, EC 4.2.1.11). Catalysed by enolase 1/2/3: eno (NU10_11050).
* 2-Phospho-D-glycerate <=> 3-Phospho-D-glycerate (R01518, EC 5.4.2.12). Catalysed by 2,3-bisphosphoglycerate-independent phosphoglycerate mutase: gpmI (NU10_02235).
* Ammonia <=> L-Glutamine. L-Glutamine + H2O <=> L-Glutamate + Ammonia (R00256, EC 3.5.1.2, 6.3.5.5). Catalysed by glutaminase: glsA (NU10_11970); carbamoyl-phosphate synthase large subunit: carB; carbamoyl-phosphate synthase small subunit: carA.
* L-Proline <=> (S)-1-Pyrroline-5-carboxylate. L-Proline + Quinone <=> (S)-1-Pyrroline-5-carboxylate + Hydroquinone (R01253, EC 1.5.5.2). Catalysed by proline dehydrogenase: NU10_07100.
* CDP-diacylglycerol <=> Phosphatidylserine. CDP-diacylglycerol + L-Serine <=> CMP + Phosphatidylserine (R01800, EC 2.7.8.8). Catalysed by CDP-diacylglycerol---serine O-phosphatidyltransferase: NU10_04015.
* Phosphatidylserine <=> Phosphatidylethanolamine. Phosphatidylserine <=> Phosphatidylethanolamine + CO2 (R02055, EC 4.1.1.65). Catalysed by phosphatidylserine decarboxylase: NU10_05650.
* Phosphatidate <=> CDP-diacylglycerol. CTP + Phosphatidate <=> Diphosphate + CDP-diacylglycerol (R01799, EC 2.7.7.41). Catalysed by phosphatidate cytidylyltransferase: NU10_05645.
* Phosphatidate <=> 1-Acyl-sn-glycerol 3-phosphate. Phosphatidate + CoA <=> 1-Acyl-sn-glycerol 3-phosphate + Acyl-CoA (R02241, EC 2.3.1.51). Catalysed by 1-acyl-sn-glycerol-3-phosphate acyltransferase: NU10_10795, NU10_13285.
* 1,2-Diacyl-sn-glycerol <=> Phosphatidate. ATP + 1,2-Diacyl-sn-glycerol <=> ADP + Phosphatidate (R02240, EC 2.7.1.107). Catalysed by diacylglycerol kinase (ATP): NU10_06595.
* ADP <=> ATP. ATP + NDP <=> ADP + Nucleoside triphosphate (R00331, EC 2.7.4.6). Catalysed by nucleoside-diphosphate kinase: NU10_08240.
* L-Ornithine <=> L-Glutamate 5-semialdehyde. L-Ornithine + 2-Oxoglutarate <=> L-Glutamate 5-semialdehyde + L-Glutamate (R00667, EC 2.6.1.13). Catalysed by ornithine--oxo-acid transaminase: rocD (NU10_05915).
* S-Adenosylmethioninamine + Putrescine <=> Spermidine. S-Adenosylmethioninamine + Putrescine <=> 5'-Methylthioadenosine + Spermidine (R01920, EC 2.5.1.16). Catalysed by spermidine synthase: NU10_10455.
* sn-Glycerol 3-phosphate <=> Glycerone phosphate. sn-Glycerol 3-phosphate + NAD+ <=> Glycerone phosphate + NADH + H+ (R00842, EC 1.1.1.94). Catalysed by glycerol-3-phosphate dehydrogenase (NAD(P)+): NU10_00915.
* sn-Glycerol 3-phosphate <=> Glycerone phosphate. sn-Glycerol 3-phosphate + NADP+ <=> Glycerone phosphate + NADPH + H+ (R00844, EC 1.1.1.94). Catalysed by glycerol-3-phosphate dehydrogenase (NAD(P)+): NU10_00915.
* D-Ribulose 5-phosphate <=> D-Xylulose 5-phosphate (R01529, EC 5.1.3.1). Catalysed by ribulose-phosphate 3-epimerase: rpe (NU10_00620).
* 2-Polyprenyl-6-methoxy-1,4-benzoquinone <=> 2-Polyprenyl-3-methyl-6-methoxy-1,4-benzoquinone. 2-Polyprenyl-6-methoxy-1,4-benzoquinone + S-Adenosyl-L-methionine <=> 2-Polyprenyl-3-methyl-6-methoxy-1,4-benzoquinone + S-Adenosyl-L-homocysteine (R08774). Catalysed by demethylmenaquinone methyltransferase / 2-methoxy-6-polyprenyl-1,4-benzoquinol methylase: ubiE.
* D-Fructose 6-phosphate <=> D-Fructose 1,6-bisphosphate. ATP + D-Fructose 6-phosphate <=> ADP + D-Fructose 1,6-bisphosphate (R00756, EC 2.7.1.11). Catalysed by 6-phosphofructokinase 1: pfkA (NU10_07445).
* D-Fructose 1,6-bisphosphate <=> Glycerone phosphate + D-Glyceraldehyde 3-phosphate (R01068, EC 4.1.2.13). Catalysed by fructose-bisphosphate aldolase, class II: fbaA (NU10_09850).
* D-Glyceraldehyde 3-phosphate <=> Glycerone phosphate (R01015, EC 5.3.1.1). Catalysed by triosephosphate isomerase (TIM): tpiA (NU10_09725).
* D-Glyceraldehyde 3-phosphate <=> 3-Phospho-D-glyceroyl phosphate. D-Glyceraldehyde 3-phosphate + Orthophosphate + NAD+ <=> 3-Phospho-D-glyceroyl phosphate + NADH + H+ (R01061, EC 1.2.1.12). Catalysed by glyceraldehyde 3-phosphate dehydrogenase (phosphorylating): NU10_02980, gap (NU10_03840), gap (NU10_07450).
* D-Glyceraldehyde 3-phosphate + D-Fructose 6-phosphate <=> D-Erythrose 4-phosphate + D-Xylulose 5-phosphate. D-Fructose 6-phosphate + D-Glyceraldehyde 3-phosphate <=> D-Erythrose 4-phosphate + D-Xylulose 5-phosphate (R01067, EC 2.2.1.1). Catalysed by transketolase: NU10_08455, NU10_08465.
* D-Glyceraldehyde 3-phosphate + Sedoheptulose 7-phosphate <=> D-Xylulose 5-phosphate + D-Ribose 5-phosphate. Sedoheptulose 7-phosphate + D-Glyceraldehyde 3-phosphate <=> D-Ribose 5-phosphate + D-Xylulose 5-phosphate (R01641, EC 2.2.1.1). Catalysed by transketolase: NU10_08455, NU10_08465.
* D-Ribose 5-phosphate <=> 5-Phospho-alpha-D-ribose 1-diphosphate. ATP + D-Ribose 5-phosphate <=> AMP + 5-Phospho-alpha-D-ribose 1-diphosphate (R01049, EC 2.7.6.1). Catalysed by ribose-phosphate pyrophosphokinase: NU10_01505.
* D-Ribose 5-phosphate <=> D-Ribulose 5-phosphate (R01056, EC 5.3.1.6). Catalysed by ribose 5-phosphate isomerase B: rpiB (NU10_13505).
* D-Glyceraldehyde 3-phosphate + Sedoheptulose 7-phosphate <=> D-Erythrose 4-phosphate + D-Fructose 6-phosphate. Sedoheptulose 7-phosphate + D-Glyceraldehyde 3-phosphate <=> D-Erythrose 4-phosphate + D-Fructose 6-phosphate (R08575, EC 2.2.1.2). Catalysed by transaldolase: fsa (NU10_07745).
* D-Fructose 6-phosphate <=> D-Fructose 1,6-bisphosphate. D-Fructose 1,6-bisphosphate + H2O <=> D-Fructose 6-phosphate + Orthophosphate (R00762, EC 3.1.3.11). Catalysed by fructose-1,6-bisphosphatase I: fbp (NU10_12510).
* 2-Oxoadipate <=> Glutaryl-CoA. 2-Oxoadipate + CoA + NAD+ <=> Glutaryl-CoA + CO2 + NADH + H+ (R01933, EC 1.2.1.-). Catalysed by dihydrolipoyl dehydrogenase: lpdA; 2-oxoglutarate dehydrogenase E2 component (dihydrolipoamide succinyltransferase): odhB, NU10_07645.
* Glutaryl-CoA <=> Crotonoyl-CoA. Glutaryl-CoA + Electron-transferring flavoprotein <=> Crotonoyl-CoA + Reduced electron-transferring flavoprotein + CO2 (R02488, EC 1.3.8.6). Catalysed by glutaryl-CoA dehydrogenase: NU10_10240.
* S-Adenosyl-L-methionine <=> S-Adenosylmethioninamine. S-Adenosyl-L-methionine + H+ <=> S-Adenosylmethioninamine + CO2 (R00178, EC 4.1.1.50). Catalysed by S-adenosylmethionine decarboxylase: NU10_10440.
* L-Arginine <=> Agmatine. L-Arginine <=> Agmatine + CO2 (R00566, EC 4.1.1.19). Catalysed by arginine decarboxylase: NU10_07110.
* Agmatine <=> Putrescine. Agmatine + H2O <=> Putrescine + Urea (R01157, EC 3.5.3.11). Catalysed by agmatinase: NU10_06145.
* Propanoyl-CoA <=> (S)-Methylmalonyl-CoA. ATP + Propanoyl-CoA + HCO3- <=> ADP + Orthophosphate + (S)-Methylmalonyl-CoA (R01859, EC 6.4.1.3). Catalysed by propionyl-CoA carboxylase beta subunit: NU10_01175.
* Isocitrate <=> Oxalosuccinate. Isocitrate + NADP+ <=> Oxalosuccinate + NADPH + H+ (R01899, EC 1.1.1.42). Catalysed by isocitrate dehydrogenase: NU10_03250.
* Oxalosuccinate <=> 2-Oxoglutarate. Oxalosuccinate <=> 2-Oxoglutarate + CO2 (R00268, EC 1.1.1.42). Catalysed by isocitrate dehydrogenase: NU10_03250.
* (S)-Malate <=> Oxaloacetate. (S)-Malate + Quinone <=> Oxaloacetate + Hydroquinone (R00361, EC 1.1.5.4). Catalysed by malate dehydrogenase (quinone): mqo (NU10_07420).
* (S)-Malate <=> Fumarate. (S)-Malate <=> Fumarate + H2O (R01082, EC 4.2.1.2). Catalysed by fumarate hydratase, class I: NU10_10380; fumarate hydratase, class II: fumC (NU10_08120).
* D-Glucose 1-phosphate <=> alpha-D-Glucose 6-phosphate (R00959, EC 5.4.2.2). Catalysed by phosphoglucomutase: NU10_08280.
* alpha-D-Glucose 6-phosphate <=> beta-D-Glucose 6-phosphate (R02739, EC 5.3.1.9). Catalysed by glucose-6-phosphate isomerase: pgi (NU10_01150).
* alpha-D-Glucose 6-phosphate <=> beta-D-Fructose 6-phosphate (R02740, EC 5.3.1.9). Catalysed by glucose-6-phosphate isomerase: pgi.
* alpha-D-Glucose 6-phosphate <=> D-Fructose 6-phosphate (R13199, EC 5.3.1.9). Catalysed by glucose-6-phosphate isomerase: pgi.
* D-Glucose 1-phosphate <=> D-Glucose 6-phosphate (R08639, EC 5.4.2.2). Catalysed by phosphoglucomutase: NU10_08280.
* D-Glucose 6-phosphate <=> D-Fructose 6-phosphate (R00771, EC 5.3.1.9). Catalysed by glucose-6-phosphate isomerase: pgi.
* Succinate <=> Succinyl-CoA. ATP + Succinate + CoA <=> ADP + Orthophosphate + Succinyl-CoA (R00405, EC 6.2.1.5). Catalysed by succinyl-CoA synthetase alpha subunit: sucD (NU10_05765); succinyl-CoA synthetase beta subunit: sucC (NU10_05885).
* Succinate <=> Fumarate. Quinone + Succinate <=> Hydroquinone + Fumarate (R02164, EC 1.3.5.1). Catalysed by succinate dehydrogenase flavoprotein subunit: NU10_01620; succinate dehydrogenase iron-sulfur subunit: NU10_01625; succinate dehydrogenase cytochrome b subunit: NU10_01615.
* Succinate <=> Succinyl-CoA. Succinyl-CoA + Acetate <=> Acetyl-CoA + Succinate (R10343, EC 2.8.3.18). Catalysed by succinyl-CoA:acetate CoA-transferase: NU10_06660.
* Fe-coproporphyrin III <=> Coproporphyrin III. Fe-coproporphyrin III + 2 H+ <=> Coproporphyrin III + Fe2+ (R11329, EC 4.99.1.9). Catalysed by protoporphyrin/coproporphyrin ferrochelatase: hemH.
* Aminofructose 6-phosphate <=> Iminoerythrose 4-phosphate. Aminofructose 6-phosphate + D-Ribose 5-phosphate <=> Iminoerythrose 4-phosphate + Sedoheptulose 7-phosphate (R06590, EC 2.2.1.1). Catalysed by transketolase: NU10_08455, NU10_08465.
* AMP <=> ADP. ATP + AMP <=> 2 ADP (R00127, EC 2.7.4.3). Catalysed by adenylate kinase: NU10_11855.
* IMP <=> 1-(5'-Phosphoribosyl)-5-formamido-4-imidazolecarboxamide. IMP + H2O <=> 1-(5'-Phosphoribosyl)-5-formamido-4-imidazolecarboxamide (R01127, EC 3.5.4.10). Catalysed by phosphoribosylaminoimidazolecarboxamide formyltransferase / IMP cyclohydrolase: purH (NU10_08800).
* IMP <=> Xanthosine 5'-phosphate. IMP + NAD+ + H2O <=> Xanthosine 5'-phosphate + NADH + H+ (R01130, EC 1.1.1.205). Catalysed by IMP dehydrogenase: guaB (NU10_04885).
* Xanthosine 5'-phosphate <=> Xanthine. Xanthosine 5'-phosphate + Diphosphate <=> Xanthine + 5-Phospho-alpha-D-ribose 1-diphosphate (R02142, EC 2.4.2.8). Catalysed by hypoxanthine phosphoribosyltransferase: NU10_11860.
* Xanthosine 5'-phosphate <=> Xanthosine. Xanthosine 5'-phosphate + H2O <=> Xanthosine + Orthophosphate (R02719, EC 3.1.3.5). Catalysed by 5'-nucleotidase: NU10_03130; 5'/3'-nucleotidase: surE (NU10_02075).
* L-Asparagine <=> L-Aspartate. L-Asparagine + H2O <=> L-Aspartate + Ammonia (R00485, EC 3.5.1.1). Catalysed by L-asparaginase: NU10_13195.
* Sulfate <=> Adenylyl sulfate. ATP + Sulfate <=> Diphosphate + Adenylyl sulfate (R00529, EC 2.7.7.4). Catalysed by sulfate adenylyltransferase subunit 1: NU10_04805; sulfate adenylyltransferase subunit 2: cysD (NU10_04800).
* Ethanol <=> Acetaldehyde. Ethanol + NADP+ <=> Acetaldehyde + NADPH + H+ (R00746, EC 1.1.1.2). Catalysed by alcohol dehydrogenase (NADP+): NU10_00650.
* 5-Phosphoribosylamine <=> 5-Phospho-alpha-D-ribose 1-diphosphate. 5-Phosphoribosylamine + Diphosphate + L-Glutamate <=> L-Glutamine + 5-Phospho-alpha-D-ribose 1-diphosphate + H2O (R01072, EC 2.4.2.14). Catalysed by amidophosphoribosyltransferase: NU10_01425.
* L-Leucine <=> 4-Methyl-2-oxopentanoate. L-Leucine + H2O + NAD+ <=> 4-Methyl-2-oxopentanoate + Ammonia + NADH + H+ (R01088, EC 1.4.1.9). Catalysed by leucine dehydrogenase: NU10_09565.
* L-Leucine <=> 4-Methyl-2-oxopentanoate. L-Leucine + 2-Oxoglutarate <=> 4-Methyl-2-oxopentanoate + L-Glutamate (R01090, EC 2.6.1.42). Catalysed by branched-chain amino acid aminotransferase: NU10_05520, NU10_09130.
* Butanoyl-CoA <=> Crotonoyl-CoA. Butanoyl-CoA + NAD+ <=> Crotonoyl-CoA + NADH + H+ (R01171, EC 1.3.1.44). Catalysed by enoyl-[acyl-carrier protein] reductase / trans-2-enoyl-CoA reductase (NAD+): NU10_08320.
* N-Acetylornithine <=> N-Acetyl-L-glutamate 5-semialdehyde. N-Acetylornithine + 2-Oxoglutarate <=> N-Acetyl-L-glutamate 5-semialdehyde + L-Glutamate (R02283, EC 2.6.1.11). Catalysed by acetylornithine/N-succinyldiaminopimelate aminotransferase: NU10_08620.
* (S)-3-Hydroxybutanoyl-CoA <=> Crotonoyl-CoA. (S)-3-Hydroxybutanoyl-CoA <=> Crotonoyl-CoA + H2O (R03026, EC 4.2.1.150). Catalysed by short-chain-enoyl-CoA hydratase: NU10_10840.
* 5-Phosphoribosylamine <=> 5'-Phosphoribosylglycinamide. ATP + 5-Phosphoribosylamine + Glycine <=> ADP + Orthophosphate + 5'-Phosphoribosylglycinamide (R04144, EC 6.3.4.13). Catalysed by phosphoribosylamine---glycine ligase: purD (NU10_12370).
* 5'-Phosphoribosylglycinamide <=> 5'-Phosphoribosyl-N-formylglycinamide. 10-Formyltetrahydrofolate + 5'-Phosphoribosylglycinamide <=> Tetrahydrofolate + 5'-Phosphoribosyl-N-formylglycinamide (R04325, EC 2.1.2.2). Catalysed by phosphoribosylglycinamide formyltransferase 1: NU10_01450.
* 5'-Phosphoribosyl-N-formylglycinamide <=> 2-(Formamido)-N1-(5'-phosphoribosyl)acetamidine. ATP + 5'-Phosphoribosyl-N-formylglycinamide + L-Glutamine + H2O <=> ADP + Orthophosphate + 2-(Formamido)-N1-(5'-phosphoribosyl)acetamidine + L-Glutamate (R04463, EC 6.3.5.3). Catalysed by phosphoribosylformylglycinamidine synthase: purL (NU10_06070).
* 2-(Formamido)-N1-(5'-phosphoribosyl)acetamidine <=> Aminoimidazole ribotide. ATP + 2-(Formamido)-N1-(5'-phosphoribosyl)acetamidine <=> ADP + Orthophosphate + Aminoimidazole ribotide (R04208, EC 6.3.3.1). Catalysed by phosphoribosylformylglycinamidine cyclo-ligase: NU10_07410.
* Aminoimidazole ribotide <=> 5-Carboxyamino-1-(5-phospho-D-ribosyl)imidazole. ATP + Aminoimidazole ribotide + HCO3- <=> ADP + Orthophosphate + 5-Carboxyamino-1-(5-phospho-D-ribosyl)imidazole (R07404, EC 6.3.4.18). Catalysed by 5-(carboxyamino)imidazole ribonucleotide synthase: NU10_11870.
* 5-Carboxyamino-1-(5-phospho-D-ribosyl)imidazole <=> 1-(5-Phospho-D-ribosyl)-5-amino-4-imidazolecarboxylate (R07405, EC 5.4.99.18). Catalysed by 5-(carboxyamino)imidazole ribonucleotide mutase: purE (NU10_11885).
* 1-(5-Phospho-D-ribosyl)-5-amino-4-imidazolecarboxylate <=> 1-(5'-Phosphoribosyl)-5-amino-4-(N-succinocarboxamide)-imidazole. ATP + 1-(5-Phospho-D-ribosyl)-5-amino-4-imidazolecarboxylate + L-Aspartate <=> ADP + Orthophosphate + 1-(5'-Phosphoribosyl)-5-amino-4-(N-succinocarboxamide)-imidazole (R04591, EC 6.3.2.6). Catalysed by phosphoribosylaminoimidazole-succinocarboxamide synthase: NU10_06800.
* 1-(5'-Phosphoribosyl)-5-amino-4-(N-succinocarboxamide)-imidazole <=> 1-(5'-Phosphoribosyl)-5-amino-4-imidazolecarboxamide. 1-(5'-Phosphoribosyl)-5-amino-4-(N-succinocarboxamide)-imidazole <=> Fumarate + 1-(5'-Phosphoribosyl)-5-amino-4-imidazolecarboxamide (R04559, EC 4.3.2.2). Catalysed by adenylosuccinate lyase: purB (NU10_05825).
* 1-(5'-Phosphoribosyl)-5-amino-4-imidazolecarboxamide <=> 1-(5'-Phosphoribosyl)-5-formamido-4-imidazolecarboxamide. 10-Formyltetrahydrofolate + 1-(5'-Phosphoribosyl)-5-amino-4-imidazolecarboxamide <=> Tetrahydrofolate + 1-(5'-Phosphoribosyl)-5-formamido-4-imidazolecarboxamide (R04560, EC 2.1.2.3). Catalysed by phosphoribosylaminoimidazolecarboxamide formyltransferase / IMP cyclohydrolase: purH.
* 2-Octaprenyl-6-methoxy-1,4-benzoquinone <=> 2-Octaprenyl-3-methyl-6-methoxy-1,4-benzoquinone. 2-Octaprenyl-6-methoxy-1,4-benzoquinone + S-Adenosyl-L-methionine <=> 2-Octaprenyl-3-methyl-6-methoxy-1,4-benzoquinone + S-Adenosyl-L-homocysteine (R04990). Catalysed by demethylmenaquinone methyltransferase / 2-methoxy-6-polyprenyl-1,4-benzoquinol methylase: ubiE.
* (S)-3-Methyl-2-oxopentanoic acid + Enzyme N6-(lipoyl)lysine <=> [Dihydrolipoyllysine-residue (2-methylpropanoyl)transferase] S-(2-methylbutanoyl)dihydrolipoyllysine + CO2 (R04225, EC 1.2.4.4). Catalysed by 2-oxoisovalerate dehydrogenase E1 component: NU10_06795.
* Enzyme N6-(dihydrolipoyl)lysine + NAD+ <=> Enzyme N6-(lipoyl)lysine + NADH + H+ (R07618, EC 1.8.1.4). Catalysed by dihydrolipoyl dehydrogenase: lpdA.

[Modules complete in this genome]
* C10-C20 isoprenoid biosynthesis, bacteria (M00364)
* Heme biosynthesis, plants and bacteria, glutamate => heme (M00121)
* dTDP-L-Rha biosynthesis, Glc-1P => dTDP-L-Rha (M00793)
